Organism: Bos taurus
Category: Metabolite Pathway / Metabolic
Propagated by homology from SMP0038836

Reactions
1. NADH + Dihydroxyacetone phosphate + Hydrogen Ion => NAD + Glycerol 3-phosphate; enzyme: Glycerol-3-phosphate dehydrogenase [NAD(+)], cytoplasmic (GPD1)
2. Anteisopentacosanoyl-CoA + Glycerol 3-phosphate => Coenzyme A + LPA(a-25:0/0:0); enzyme: Dihydroxyacetone phosphate acyltransferase (GNPAT)
3. Transport: LPA(a-25:0/0:0) [Mitochondrial Outer Membrane] => LPA(a-25:0/0:0) [Endoplasmic Reticulum Membrane]
4. LPA(a-25:0/0:0) + Tetradecanoyl-CoA => Coenzyme A + PA(a-25:0/14:0); enzyme: 1-acyl-sn-glycerol-3-phosphate acyltransferase alpha (AGPAT1)
5. Water + PA(a-25:0/14:0) => DG(a-25:0/14:0/0:0) + Phosphate; enzyme: Lipin 1 (LPIN1)
6. Anteisopentadecanoyl-CoA + DG(a-25:0/14:0/0:0) => Coenzyme A + TG(a-25:0/14:0/a-15:0); enzyme: Diacylglycerol O-acyltransferase 1 (DGAT1)

Linked pathways
Glycolysis via Dihydroxyacetone phosphate

Proteins
Glycerol-3-phosphate dehydrogenase [NAD(+)], cytoplasmic (GPD1, Q5EA88); Dihydroxyacetone phosphate acyltransferase (GNPAT, A4IF87); Lipin 1 (LPIN1, E1BPE8); Diacylglycerol O-acyltransferase 1 (DGAT1, Q8MK44); 1-acyl-sn-glycerol-3-phosphate acyltransferase alpha (AGPAT1, Q95JH2)

Metabolites
Anteisopentacosanoyl-CoA; Anteisopentadecanoyl-CoA; Coenzyme A; DG(a-25:0/14:0/0:0); Dihydroxyacetone phosphate; Glycerol 3-phosphate; Hydrogen Ion; LPA(a-25:0/0:0); NAD; NADH; PA(a-25:0/14:0); Phosphate; TG(a-25:0/14:0/a-15:0); Tetradecanoyl-CoA; Water

Summary
A triglyceride (TG, triacylglycerol, TAG, or triacylglyceride) is an ester derived from glycerol and three fatty acids. Triglycerides are the main constituents of body fat in humans and other animals, as well as vegetable fat. They are also present in the blood to enable the bidirectional transference of adipose fat and blood glucose from the liver, and are a major component of human skin oils (Wikipedia). De novo biosynthesis of triglycerides is also known as the phosphatidic acid pathway, and it is mainly associated with the liver and adipose tissue. All membrane-localized enzymes are coloured dark green in the image. First, dihydroxyacetone phosphate (or glycerone phosphate) from glycolysis is used by the cytosolic enzyme glycerol-3-phosphate dehydrogenase [NAD(+)] to synthesize sn-glycerol 3-phosphate. Second, the mitochondrial outer membrane enzyme glycerol-3-phosphate acyltransferase esterifies an acyl-group to the sn-1 position of sn-glycerol 3-phosphate to form 1-acyl-sn-glycerol 3-phosphate (lysophosphatidic acid or LPA). The next three steps are localized to the endoplasmic reticulum membrane. The enzyme 1-acyl-sn-glycerol-3-phosphate acyltransferase converts LPA into phosphatidic acid (1,2-diacyl-sn-glycerol 3-phosphate) by esterifying an acyl-group to the sn-2 position of the glycerol backbone. Next, magnesium-dependent phosphatidate phosphatase catalyzes the conversion of phosphatidic acid into diacylglycerol. Last, the enzyme diacylglycerol O-acyltransferase synthesizes triacylglycerol from diacylglycerol and a fatty acyl-CoA.

References
PMID 8944226, PMID 16305752, PMID 11860120, PMID 19393038, PMID 11827942, PMID 12077321

Pathway: De Novo Triacylglycerol Biosynthesis TG(a-25:0/14:0/a-15:0) (SMP0110716, PW111759)